Primary bile acid biosynthesis in Lactobacillus helveticus
Subsystem of Lactobacillus helveticus CIRM-BIA 104 (Tjmoutinho/Lactobacillus), a genome-scale metabolic model of Lactobacillus helveticus. It holds 4 reactions and 1 gene.
The model file names no subsystems; reactions are grouped by the subsystem or pathway that their identifiers have in BiGG, VMH, KEGG or MetaCyc, so a group may be only a fragment of its pathway.

reaction | equation | compartment | EC | gene rule | PMID
chenodeoxycholoyltaurine amidohydrolase | H2O + Taurochenodeoxycholate ⇌ Taurine + Chenodiol | cytosol | 3.5.1.24, 3.5.1.74 | 1226333_._3_._peg_._1705 | -
Taurocholate amidohydrolase | H2O + Taurocholate ⇌ Taurine + Cholate | cytosol | 3.5.1.24 | 1226333_._3_._peg_._1705 | -
Glycocholate amidohydrolase | H2O + Glycocholate ⇌ Glycine + Cholate | cytosol | 3.5.1.24 | 1226333_._3_._peg_._1705 | -
Glycochenodeoxycholate amidohydrolase | H2O + Glycochenodeoxycholate ⇌ Glycine + Chenodiol | cytosol | 3.5.1.24 | 1226333_._3_._peg_._1705 | -